One subsystem of bin.8.strict (franciscozorrilla/metaGEM), a genome-scale metabolic model of an organism or community that the file does not name: 36 reactions.
The model file names no subsystems; reactions are grouped by the subsystem or pathway that their identifiers have in BiGG, VMH, KEGG or MetaCyc, so a group may be only a fragment of its pathway.

1. 2-acyl-glycerophospho-ethanolamine acyltransferase (n-C12:0)
   2-Acyl-sn-glycero-3-phosphoethanolamine (n-C12:0) + ATP + Dodecanoate (n-C12:0) → AMP + Phosphatidylethanolamine (didodecanoyl, n-C12:0) + Diphosphate  (cytosol)

2. 2-acyl-glycerophospho-ethanolamine acyltransferase (n-C14:0)
   2-Acyl-sn-glycero-3-phosphoethanolamine (n-C14:0) + ATP + Tetradecanoate (n-C14:0) → AMP + Phosphatidylethanolamine (ditetradecanoyl, n-C14:0) + Diphosphate  (cytosol)

3. 2-acyl-glycerophospho-ethanolamine acyltransferase (n-C16:0), EC 2.3.1.40
   2-Acyl-sn-glycero-3-phosphoethanolamine (n-C16:0) + ATP + Hexadecanoate (n-C16:0) → AMP + Phosphatidylethanolamine (dihexadecanoyl, n-C16:0) + Diphosphate  (cytosol)

4. 2-acyl-glycerophospho-ethanolamine acyltransferase (n-C16:1)
   2-Acyl-sn-glycero-3-phosphoethanolamine (n-C16:1) + ATP + Hexadecenoate (n-C16:1) → AMP + Phosphatidylethanolamine (dihexadec-9enoyl, n-C16:1) + Diphosphate  (cytosol)

5. 2-acyl-glycerophospho-ethanolamine acyltransferase (n-C18:0), EC 2.3.1.40
   2-Acyl-sn-glycero-3-phosphoethanolamine (n-C18:0) + ATP + Octadecanoate (n-C18:0) → AMP + Phosphatidylethanolamine (dioctadecanoyl, n-C18:0) + Diphosphate  (cytosol)

6. 2-acyl-glycerophospho-ethanolamine acyltransferase (n-C18:1)
   2-Acyl-sn-glycero-3-phosphoethanolamine (n-C18:1) + ATP + Octadecenoate (n-C18:1) → AMP + Phosphatidylethanolamine (dioctadec-11-enoyl, n-C18:1) + Diphosphate  (cytosol)

7. 2-acyl-glycerophospho-glycerol acyltransferase (n-C12:0)
   2-Acyl-sn-glycero-3-phosphoglycerol (n-C12:0) + ATP + Dodecanoate (n-C12:0) → AMP + Phosphatidylglycerol (didodecanoyl, n-C12:0) + Diphosphate  (cytosol)

8. 2-acyl-glycerophospho-glycerol acyltransferase (n-C14:0)
   2-Acyl-sn-glycero-3-phosphoglycerol (n-C14:0) + ATP + Tetradecanoate (n-C14:0) → AMP + Phosphatidylglycerol (ditetradecanoyl, n-C14:0) + Diphosphate  (cytosol)

9. 2-acyl-glycerophospho-glycerol acyltransferase (n-C14:1)
   2-Acyl-sn-glycero-3-phosphoglycerol (n-C14:1) + ATP + Tetradecenoate (n-C14:1) → AMP + Phosphatidylglycerol (ditetradec-7-enoyl, n-C14:1) + Diphosphate  (cytosol)

10. 2-acyl-glycerophospho-glycerol acyltransferase (n-C16:0)
   2-Acyl-sn-glycero-3-phosphoglycerol (n-C16:0) + ATP + Hexadecanoate (n-C16:0) → AMP + Phosphatidylglycerol (dihexadecanoyl, n-C16:0) + Diphosphate  (cytosol)

11. 2-acyl-glycerophospho-glycerol acyltransferase (n-C16:1)
   2-Acyl-sn-glycero-3-phosphoglycerol (n-C16:1) + ATP + Hexadecenoate (n-C16:1) → AMP + Phosphatidylglycerol (dihexadec-9-enoyl, n-C16:1) + Diphosphate  (cytosol)

12. 2-acyl-glycerophospho-glycerol acyltransferase (n-C18:1)
   2-Acyl-sn-glycero-3-phosphoglycerol (n-C18:1) + ATP + Octadecenoate (n-C18:1) → AMP + Phosphatidylglycerol (dioctadec-11-enoyl, n-C18:1) + Diphosphate  (cytosol)

13. Diacylglycerol kinase (n-C12:0)
   1,2-Diacyl-sn-glycerol (didodecanoyl, n-C12:0) + ATP → ADP + H+ + 1,2-didodecanoyl-sn-glycerol 3-phosphate  (cytosol)

14. Diacylglycerol kinase (n-C14:0)
   1,2-Diacyl-sn-glycerol (ditetradecanoyl, n-C14:0) + ATP → ADP + H+ + 1,2-ditetradecanoyl-sn-glycerol 3-phosphate  (cytosol)

15. Diacylglycerol kinase (n-C14:1)
   1,2-Diacyl-sn-glycerol (ditetradec-7-enoyl, n-C14:1) + ATP → ADP + H+ + 1,2-ditetradec-7-enoyl-sn-glycerol 3-phosphate  (cytosol)

16. Diacylglycerol kinase (n-C16:0), EC 2.7.1.107
   1,2-Diacyl-sn-glycerol (dihexadecanoyl, n-C16:0) + ATP → ADP + H+ + 1,2-dihexadecanoyl-sn-glycerol 3-phosphate  (cytosol)

17. Diacylglycerol kinase (n-C18:0)
   1,2-Diacyl-sn-glycerol (dioctadecanoyl, n-C18:0) + ATP → ADP + H+ + 1,2-dioctadecanoyl-sn-glycerol 3-phosphate  (cytosol)

18. Diacylglycerol kinase (n-C18:1)
   1,2-Diacyl-sn-glycerol (dioctadec-11-enoyl, n-C18:1) + ATP → ADP + H+ + 1,2-dioctadec-11-enoyl-sn-glycerol 3-phosphate  (cytosol)

19. Phosphatidate phosphatase (periplasmic, n-C12:0)
   H2O + 1,2-didodecanoyl-sn-glycerol 3-phosphate → 1,2-Diacyl-sn-glycerol (didodecanoyl, n-C12:0) + Phosphate  (periplasm)

20. Phosphatidate phosphatase (periplasmic, n-C14:0)
   H2O + 1,2-ditetradecanoyl-sn-glycerol 3-phosphate → 1,2-Diacyl-sn-glycerol (ditetradecanoyl, n-C14:0) + Phosphate  (periplasm)

21. Phosphatidate phosphatase (periplasmic, n-C14:1)
   H2O + 1,2-ditetradec-7-enoyl-sn-glycerol 3-phosphate → 1,2-Diacyl-sn-glycerol (ditetradec-7-enoyl, n-C14:1) + Phosphate  (periplasm)

22. Phosphatidate phosphatase (periplasmic, n-C16:0), EC 3.1.3.4
   H2O + 1,2-dihexadecanoyl-sn-glycerol 3-phosphate → 1,2-Diacyl-sn-glycerol (dihexadecanoyl, n-C16:0) + Phosphate  (periplasm)

23. Phosphatidate phosphatase (periplasmic, n-C18:0)
   H2O + 1,2-dioctadecanoyl-sn-glycerol 3-phosphate → 1,2-Diacyl-sn-glycerol (dioctadecanoyl, n-C18:0) + Phosphate  (periplasm)

24. Phosphatidate phosphatase (periplasmic, n-C18:1)
   H2O + 1,2-dioctadec-11-enoyl-sn-glycerol 3-phosphate → 1,2-Diacyl-sn-glycerol (dioctadec-11-enoyl, n-C18:1) + Phosphate  (periplasm)

25. Phospholipase A1 (phosphatidylethanolamine, n-C12:0) (periplasm)
   H2O + Phosphatidylethanolamine (didodecanoyl, n-C12:0) → 2-Acyl-sn-glycero-3-phosphoethanolamine (n-C12:0) + Dodecanoate (n-C12:0) + H+  (periplasm)

26. Phospholipase A1 (phosphatidylethanolamine, n-C14:0) (periplasm)
   H2O + Phosphatidylethanolamine (ditetradecanoyl, n-C14:0) → 2-Acyl-sn-glycero-3-phosphoethanolamine (n-C14:0) + H+ + Tetradecanoate (n-C14:0)  (periplasm)

27. Phospholipase A1 (phosphatidylethanolamine, n-C16:0) (periplasm), EC 3.1.1.32
   H2O + Phosphatidylethanolamine (dihexadecanoyl, n-C16:0) → 2-Acyl-sn-glycero-3-phosphoethanolamine (n-C16:0) + H+ + Hexadecanoate (n-C16:0)  (periplasm)

28. Phospholipase A1 (phosphatidylethanolamine, n-C16:1) (periplasm)
   H2O + Phosphatidylethanolamine (dihexadec-9enoyl, n-C16:1) → 2-Acyl-sn-glycero-3-phosphoethanolamine (n-C16:1) + H+ + Hexadecenoate (n-C16:1)  (periplasm)

29. Phospholipase A1 (phosphatidylethanolamine, n-C18:0) (periplasm), EC 3.1.1.32
   H2O + Phosphatidylethanolamine (dioctadecanoyl, n-C18:0) → 2-Acyl-sn-glycero-3-phosphoethanolamine (n-C18:0) + H+ + Octadecanoate (n-C18:0)  (periplasm)

30. Phospholipase A1 (phosphatidylethanolamine, n-C18:1) (periplasm)
   H2O + Phosphatidylethanolamine (dioctadec-11-enoyl, n-C18:1) → 2-Acyl-sn-glycero-3-phosphoethanolamine (n-C18:1) + H+ + Octadecenoate (n-C18:1)  (periplasm)

31. Phospholipase A1 (phosphatidylglycerol, n-C12:0) (periplasm)
   H2O + Phosphatidylglycerol (didodecanoyl, n-C12:0) → 2-Acyl-sn-glycero-3-phosphoglycerol (n-C12:0) + Dodecanoate (n-C12:0) + H+  (periplasm)

32. Phospholipase A1 (phosphatidylglycerol, n-C14:0) (periplasm)
   H2O + Phosphatidylglycerol (ditetradecanoyl, n-C14:0) → 2-Acyl-sn-glycero-3-phosphoglycerol (n-C14:0) + H+ + Tetradecanoate (n-C14:0)  (periplasm)

33. Phospholipase A1 (phosphatidylglycerol, n-C14:1) (periplasm)
   H2O + Phosphatidylglycerol (ditetradec-7-enoyl, n-C14:1) → 2-Acyl-sn-glycero-3-phosphoglycerol (n-C14:1) + H+ + Tetradecenoate (n-C14:1)  (periplasm)

34. Phospholipase A1 (phosphatidylglycerol, n-C16:0) (periplasm)
   H2O + Phosphatidylglycerol (dihexadecanoyl, n-C16:0) → 2-Acyl-sn-glycero-3-phosphoglycerol (n-C16:0) + H+ + Hexadecanoate (n-C16:0)  (periplasm)

35. Phospholipase A1 (phosphatidylglycerol, n-C16:1) (periplasm)
   H2O + Phosphatidylglycerol (dihexadec-9-enoyl, n-C16:1) → 2-Acyl-sn-glycero-3-phosphoglycerol (n-C16:1) + H+ + Hexadecenoate (n-C16:1)  (periplasm)

36. Phospholipase A1 (phosphatidylglycerol, n-C18:1) (periplasm)
   H2O + Phosphatidylglycerol (dioctadec-11-enoyl, n-C18:1) → 2-Acyl-sn-glycero-3-phosphoglycerol (n-C18:1) + H+ + Octadecenoate (n-C18:1)  (periplasm)

Subsystem: Glycerophospholipid metabolism